One subsystem of conversion (BioSystemsUM/merlinv4_paper), a genome-scale metabolic model of an organism or community that the file does not name: 12 reactions and 6 genes.
The model file names no subsystems; reactions are grouped by the subsystem or pathway that their identifiers have in BiGG, VMH, KEGG or MetaCyc, so a group may be only a fragment of its pathway.

1. Menaquinone8+H++Nicotinamideadeninedinucleotide-reduced=>Menaquinol8+Nicotinamideadeninedinucleotide
   Menaquinone 8_C51H72O2 + H+_H + Nicotinamide adenine dinucleotide - reduced_C21H27N7O14P2 → Menaquinol 8_C51H74O2 + Nicotinamide adenine dinucleotide_C21H26N7O14P2  (4)
   Genes: BP3491

2. H++2-Demethylmenaquinone8+Nicotinamideadeninedinucleotide-reduced=>2-Demethylmenaquinol8+Nicotinamideadeninedinucleotide
   H+_H + 2-Demethylmenaquinone 8_C50H70O2 + Nicotinamide adenine dinucleotide - reduced_C21H27N7O14P2 → 2-Demethylmenaquinol 8_C50H72O2 + Nicotinamide adenine dinucleotide_C21H26N7O14P2  (4)
   Genes: BP3491

3. H++Nicotinamideadeninedinucleotide-reduced+Ubiquinone-8=>Nicotinamideadeninedinucleotide+Ubiquinol-8
   H+_H + Nicotinamide adenine dinucleotide - reduced_C21H27N7O14P2 + Ubiquinone-8_C49H74O4 → Nicotinamide adenine dinucleotide_C21H26N7O14P2 + Ubiquinol-8_C49H76O4  (4)
   Genes: BP3491

4. H++Oxidizedthioredoxin+Nicotinamideadeninedinucleotidephosphate-reduced=>Nicotinamideadeninedinucleotidephosphate+Reducedthioredoxin, EC 1.8.1.9, 1.6.4.5
   H+_H + Oxidized thioredoxin_X + Nicotinamide adenine dinucleotide phosphate - reduced_C21H26N7O17P3 → Nicotinamide adenine dinucleotide phosphate_C21H25N7O17P3 + Reduced thioredoxin_XH2  (4)
   Genes: BP2474

5. CoenzymeA+L-Carnitine+ATPC10H12N5O13P3=>Phosphate+ADPC10H12N5O10P2+L-Carnitinyl-CoA
   Coenzyme A_C21H32N7O16P3S + L-Carnitine_C7H15NO3 + ATP C10H12N5O13P3_C10H12N5O13P3 → Phosphate_HO4P + ADP C10H12N5O10P2_C10H12N5O10P2 + L-Carnitinyl-CoA_C28H46N8O18P3S  (4)
   Genes: BP0624

6. L-Carnitinyl-CoA<=>D-carnitinyl-CoA, EC 5.1.1
   L-Carnitinyl-CoA_C28H46N8O18P3S ⇌ D-carnitinyl-CoA_C28H46N8O18P3S  (4)
   Genes: BP3198

7. L-Carnitinyl-CoA<=>Crotonobetainyl-CoA+H2OH2O, EC 4.2.1.149
   L-Carnitinyl-CoA_C28H46N8O18P3S ⇌ Crotonobetainyl-CoA_C28H44N8O17P3S + H2O H2O_H2O  (4)
   Genes: BP3198

8. ATPC10H12N5O13P3+Phosphate=>Diphosphate+ADPC10H12N5O10P2
   ATP C10H12N5O13P3_C10H12N5O13P3 + Phosphate_HO4P → Diphosphate_HO7P2 + ADP C10H12N5O10P2_C10H12N5O10P2  (4)
   Genes: BP1072

9. Diphosphate+ATPC10H12N5O13P3=>Inorganictriphosphate+ADPC10H12N5O10P2
   Diphosphate_HO7P2 + ATP C10H12N5O13P3_C10H12N5O13P3 → Inorganic triphosphate_HO10P3 + ADP C10H12N5O10P2_C10H12N5O10P2  (4)
   Genes: BP1072

10. CoenzymeA+ATPC10H12N5O13P3+D-Carnitine=>D-carnitinyl-CoA+Phosphate+ADPC10H12N5O10P2
   Coenzyme A_C21H32N7O16P3S + ATP C10H12N5O13P3_C10H12N5O13P3 + D-Carnitine_C7H15NO3 → D-carnitinyl-CoA_C28H46N8O18P3S + Phosphate_HO4P + ADP C10H12N5O10P2_C10H12N5O10P2  (4)
   Genes: BP0624

11. Crotonobetaine+CoenzymeA+ATPC10H12N5O13P3=>Crotonobetainyl-CoA+Phosphate+ADPC10H12N5O10P2
   Crotonobetaine_C7H13NO2 + Coenzyme A_C21H32N7O16P3S + ATP C10H12N5O13P3_C10H12N5O13P3 → Crotonobetainyl-CoA_C28H44N8O17P3S + Phosphate_HO4P + ADP C10H12N5O10P2_C10H12N5O10P2  (4)
   Genes: BP0624

12. Ubiquinone-8+Succinate=>Fumarate+Ubiquinol-8
   Ubiquinone-8_C49H74O4 + Succinate_C4H4O4 → Fumarate_C4H2O4 + Ubiquinol-8_C49H76O4  (4)
   Genes: BP2363

Genes: BP3198, BP3491, BP2474, BP0624, BP1072, BP2363

Subsystem: Oxidative Phosphorylation